Biosynthesis of secondary metabolites - Halomonas sp. A3H3 (part 2 of 2)
KEGG pathway haah01110
Organism: Halomonas sp. A3H3 (Prokaryotes > Bacteria > other Gammaproteobacteria > Halomonas)
Derived from the reference map by orthology, which does not show that the pathway is active here.
Only part of this genome's gene assignments is listed here.

Further reactions:
  L-Glutamate + L-Cysteine => gamma-L-Glutamyl-L-cysteine. ATP + L-Glutamate + L-Cysteine <=> ADP + Orthophosphate + gamma-L-Glutamyl-L-cysteine (R00894, EC 6.3.2.2). Catalysed by glutamate---cysteine ligase: gshA (HALA3H3_1000044).
  trans,trans-Farnesyl diphosphate <=> di-trans,poly-cis-Undecaprenyl diphosphate. trans,trans-Farnesyl diphosphate + 8 Isopentenyl diphosphate <=> di-trans,poly-cis-Undecaprenyl diphosphate + 8 Diphosphate (R06447, EC 2.5.1.31). Catalysed by undecaprenyl diphosphate synthase: uppS (HALA3H3_210115).
  trans,trans-Farnesyl diphosphate <=> all-trans-Octaprenyl diphosphate. trans,trans-Farnesyl diphosphate + 5 Isopentenyl diphosphate <=> all-trans-Octaprenyl diphosphate + 5 Diphosphate (R09248, EC 2.5.1.90). Catalysed by octaprenyl-diphosphate synthase: ispB (HALA3H3_320031).
  Acyl-carrier protein + Malonyl-CoA <=> Malonyl-[acyl-carrier protein]. Malonyl-CoA + Acyl-carrier protein <=> CoA + Malonyl-[acyl-carrier protein] (R01626, EC 2.3.1.39). Catalysed by [acyl-carrier-protein] S-malonyltransferase: fabD (HALA3H3_950019).
  Acetyl-CoA <=> Malonyl-CoA. ATP + Acetyl-CoA + HCO3- <=> ADP + Orthophosphate + Malonyl-CoA (R00742, EC 6.4.1.2). Catalysed by acetyl-CoA carboxylase, biotin carboxylase subunit: accC (HALA3H3_900030); acetyl-CoA carboxylase carboxyl transferase subunit beta: accD (HALA3H3_830096); acetyl-CoA carboxylase biotin carboxyl carrier protein: accB (HALA3H3_900029).
  Acetate <=> Acetyl-CoA. ATP + Acetate + CoA <=> AMP + Diphosphate + Acetyl-CoA (R00235, EC 6.2.1.1). Catalysed by acetyl-CoA synthetase: acsA (HALA3H3_590092), HALA3H3_790144.
  Propanoyl-CoA + Acetyl-CoA <=> 2-Methylacetoacetyl-CoA. Propanoyl-CoA + Acetyl-CoA <=> CoA + 2-Methylacetoacetyl-CoA (R00927, EC 2.3.1.16). Catalysed by acetyl-CoA acyltransferase: paaE.
  Acetaldehyde <=> Acetate. Acetaldehyde + NADP+ + H2O <=> Acetate + NADPH + H+ (R00711, EC 1.2.1.-). Catalysed by aldehyde dehydrogenase: aldA (HALA3H3_650034).
  Malonyl-CoA <=> Dodecanoyl-[acyl-carrier protein]. Malonyl-CoA + Acetyl-CoA <=> Dodecanoyl-[acyl-carrier protein] (R11671). Catalysed by 3-oxoacyl-[acyl-carrier protein] reductase: tsaC (HALA3H3_250016), fabG (HALA3H3_790080); [acyl-carrier-protein] S-malonyltransferase: fabD.
  4-Hydroxybenzoyl-CoA <=> 4-Hydroxybenzoate. 4-Hydroxybenzoyl-CoA + H2O <=> 4-Hydroxybenzoate + CoA (R01301, EC 3.1.2.23). Catalysed by 4-hydroxybenzoyl-CoA thioesterase: HALA3H3_1000040.
  L-Aspartate <=> Oxaloacetate. L-Aspartate + 2-Oxoglutarate <=> Oxaloacetate + L-Glutamate (R00355, EC 2.6.1.1). Catalysed by aspartate aminotransferase: phhC.
  Oxaloacetate <=> Phosphoenolpyruvate. ATP + Oxaloacetate <=> ADP + Phosphoenolpyruvate + CO2 (R00341, EC 4.1.1.49). Catalysed by phosphoenolpyruvate carboxykinase (ATP): pckA (HALA3H3_1000050).
  Pyruvate <=> Phosphoenolpyruvate. ATP + Pyruvate + H2O <=> AMP + Phosphoenolpyruvate + Orthophosphate (R00199, EC 2.7.9.2). Catalysed by pyruvate, water dikinase: ppsA (HALA3H3_830146).
  Pyruvate <=> Phosphoenolpyruvate. ATP + Pyruvate <=> ADP + Phosphoenolpyruvate (R00200, EC 2.7.1.40). Catalysed by pyruvate kinase: pykA (HALA3H3_650003), pykA (HALA3H3_800077).
  Pyruvate <=> Acetyl-CoA. Pyruvate + CoA + NAD+ <=> Acetyl-CoA + CO2 + NADH + H+ (R00209, EC 1.2.1.104). Catalysed by pyruvate dehydrogenase E1 component: aceE (HALA3H3_590084); dihydrolipoyl dehydrogenase: lpdG, HALA3H3_880012; pyruvate dehydrogenase E2 component (dihydrolipoyllysine-residue acetyltransferase): HALA3H3_590085.
  Sinapyl alcohol <=> Syringyl lignin (R03919, EC 1.11.1.21). Catalysed by catalase-peroxidase: katG (HALA3H3_470104).
  L-Tyrosine <=> 3-(4-Hydroxyphenyl)pyruvate. L-Tyrosine + 2-Oxoglutarate <=> 3-(4-Hydroxyphenyl)pyruvate + L-Glutamate (R00734, EC 2.6.1.1). Catalysed by aspartate aminotransferase: phhC.
  Coniferyl alcohol <=> Guaiacyl lignin (R02596, EC 1.11.1.21). Catalysed by catalase-peroxidase: katG.
  4-Coumaryl alcohol <=> p-Hydroxyphenyl lignin (R04007, EC 1.11.1.21). Catalysed by catalase-peroxidase: katG.
  Dimethylallyl diphosphate <=> tRNA containing 6-isopentenyladenosine. Dimethylallyl diphosphate + tRNA adenine <=> Diphosphate + tRNA containing 6-isopentenyladenosine (R01122, EC 2.5.1.75). Catalysed by tRNA dimethylallyltransferase: miaA (HALA3H3_950129).
  L-Valine <=> 3-Methyl-2-oxobutanoic acid. L-Valine + Pyruvate <=> 3-Methyl-2-oxobutanoic acid + L-Alanine (R01215, EC 2.6.1.66). Catalysed by alanine-synthesizing transaminase: yfbQ (HALA3H3_30038).
  2-Oxoglutarate <=> Succinyl-CoA. 2-Oxoglutarate + CoA + NAD+ <=> Succinyl-CoA + CO2 + NADH + H+ (R08549, EC 1.2.1.105). Catalysed by 2-oxoglutarate dehydrogenase E1 component: sucA (HALA3H3_30109); dihydrolipoyl dehydrogenase: lpdG, HALA3H3_880012; 2-oxoglutarate dehydrogenase E2 component (dihydrolipoamide succinyltransferase): HALA3H3_30108.
  L-Glutamate <=> 2-Oxoglutarate. 2 L-Glutamate + NADP+ <=> L-Glutamine + 2-Oxoglutarate + NADPH + H+ (R00114, EC 1.4.1.13). Catalysed by glutamate synthase (NADPH) small chain: gltD (HALA3H3_190001).
  L-Glutamate <=> L-Glutamyl 5-phosphate. ATP + L-Glutamate <=> ADP + L-Glutamyl 5-phosphate (R00239, EC 2.7.2.11). Catalysed by glutamate 5-kinase: proB (HALA3H3_320027).
  L-Glutamate <=> N-Acetyl-L-glutamate. Acetyl-CoA + L-Glutamate <=> CoA + N-Acetyl-L-glutamate (R00259, EC 2.3.1.1). Catalysed by glutamate N-acetyltransferase / amino-acid N-acetyltransferase: argJ (HALA3H3_950041); amino-acid N-acetyltransferase: argA (HALA3H3_180013).
  N-Acetyl-L-glutamate <=> N-Acetyl-L-glutamate 5-phosphate. ATP + N-Acetyl-L-glutamate <=> ADP + N-Acetyl-L-glutamate 5-phosphate (R02649, EC 2.7.2.8). Catalysed by acetylglutamate kinase: argB (HALA3H3_210139).
  L-Glutamate + L-Aspartate 4-semialdehyde <=> 2-Oxoglutarate + L-2,4-Diaminobutanoate (R06977, EC 2.6.1.76). Catalysed by diaminobutyrate-2-oxoglutarate transaminase: ectB (HALA3H3_880088).
  Uroporphyrinogen I <=> Coproporphyrinogen I. Uroporphyrinogen I <=> Coproporphyrinogen I + 4 CO2 (R04972, EC 4.1.1.37). Catalysed by uroporphyrinogen decarboxylase: hemE.
  Protoporphyrin <=> Magnesium protoporphyrin. ATP + Protoporphyrin + Magnesium cation + H2O <=> ADP + Orthophosphate + Magnesium protoporphyrin + 2 H+ (R03877, EC 6.6.1.1). Catalysed by magnesium chelatase subunit D: HALA3H3_800133.
  Heme <=> Heme O. Heme + H2O + trans,trans-Farnesyl diphosphate <=> Heme O + Diphosphate (R07411, EC 2.5.1.141). Catalysed by heme o synthase: cyoE (HALA3H3_30289), cyoE (HALA3H3_840017).
  3-Phospho-D-glycerate <=> 3-Phospho-D-glyceroyl phosphate. ATP + 3-Phospho-D-glycerate <=> ADP + 3-Phospho-D-glyceroyl phosphate (R01512, EC 2.7.2.3). Catalysed by phosphoglycerate kinase: pgk (HALA3H3_350020).
  3-Phospho-D-glycerate <=> 3-Phosphonooxypyruvate. 3-Phospho-D-glycerate + NAD+ <=> 3-Phosphonooxypyruvate + NADH + H+ (R01513, EC 1.1.1.95). Catalysed by D-3-phosphoglycerate dehydrogenase / 2-oxoglutarate reductase: serA (HALA3H3_410047), HALA3H3_710027.
  L-Serine <=> Pyruvate. L-Serine <=> Pyruvate + Ammonia (R00220, EC 4.3.1.19). Catalysed by threonine dehydratase: ilvA (HALA3H3_360020).
  O-Phospho-L-serine <=> 3-Phosphonooxypyruvate. O-Phospho-L-serine + 2-Oxoglutarate <=> 3-Phosphonooxypyruvate + L-Glutamate (R04173, EC 2.6.1.52). Catalysed by phosphoserine aminotransferase: serC (HALA3H3_890128).
  L-Cystathionine <=> L-Homocysteine. L-Cystathionine + H2O <=> L-Homocysteine + Ammonia + Pyruvate (R01286, EC 4.4.1.13). Catalysed by cysteine-S-conjugate beta-lyase: HALA3H3_290020.
  L-Homocysteine <=> L-Methionine. 5-Methyltetrahydrofolate + L-Homocysteine <=> Tetrahydrofolate + L-Methionine (R00946, EC 2.1.1.13). Catalysed by 5-methyltetrahydrofolate--homocysteine methyltransferase: metH (HALA3H3_880077).
  2-(2'-Methylthio)ethylmalic acid <=> 3-(2'-Methylthio)ethylmalic acid (R08620, EC 4.2.1.170). Catalysed by 3-isopropylmalate/(R)-2-methylmalate dehydratase large subunit: leuC.
  2-Oxo-5-methylthiopentanoic acid <=> Homomethionine. 2-Oxo-5-methylthiopentanoic acid + L-Amino acid <=> Homomethionine + 2-Oxo acid (R08622, EC 2.6.1.-). Catalysed by branched-chain amino acid aminotransferase: ilvE.
  L-Homocysteine <=> L-Methionine. 5-Methyltetrahydropteroyltri-L-glutamate + L-Homocysteine <=> Tetrahydropteroyltri-L-glutamate + L-Methionine (R04405, EC 2.1.1.14). Catalysed by 5-methyltetrahydropteroyltriglutamate--homocysteine methyltransferase: metE (HALA3H3_590045).
  L-Homocysteine <=> L-Methionine. S-Methyl-L-methionine + L-Homocysteine <=> 2 L-Methionine (R11063, EC 2.1.1.10). Catalysed by homocysteine S-methyltransferase: mmuM (HALA3H3_720026).
  D-Glycerate <=> 2-Phospho-D-glycerate. D-Glycerate + ATP <=> 2-Phospho-D-glycerate + ADP (R08572, EC 2.7.1.165). Catalysed by glycerate 2-kinase: glxK (HALA3H3_590011), glxK (HALA3H3_910097).
  2-Phospho-D-glycerate <=> Phosphoenolpyruvate. 2-Phospho-D-glycerate <=> Phosphoenolpyruvate + H2O (R00658, EC 4.2.1.11). Catalysed by enolase 1/2/3: eno (HALA3H3_180050).
  2-Phospho-D-glycerate <=> 3-Phospho-D-glycerate (R01518, EC 5.4.2.11, 5.4.2.12). Catalysed by 2,3-bisphosphoglycerate-dependent phosphoglycerate mutase: HALA3H3_960083; 2,3-bisphosphoglycerate-independent phosphoglycerate mutase: gpmI (HALA3H3_360011).
  Ammonia <=> L-Glutamine. L-Glutamine + H2O <=> L-Glutamate + Ammonia (R00256, EC 3.5.1.2, 6.3.5.5). Catalysed by glutaminase: yneH (HALA3H3_820008); carbamoyl-phosphate synthase large subunit: carB; carbamoyl-phosphate synthase small subunit: carA.
  L-Proline <=> (S)-1-Pyrroline-5-carboxylate. L-Proline + NAD+ <=> (S)-1-Pyrroline-5-carboxylate + NADH + H+ (R01248, EC 1.5.1.2). Catalysed by pyrroline-5-carboxylate reductase: proC (HALA3H3_300005).
  L-Proline <=> (S)-1-Pyrroline-5-carboxylate. L-Proline + NADP+ <=> (S)-1-Pyrroline-5-carboxylate + NADPH + H+ (R01251, EC 1.5.1.2). Catalysed by pyrroline-5-carboxylate reductase: proC.
  ATP + Glycerol <=> ADP + sn-Glycerol 3-phosphate (R00847, EC 2.7.1.30). Catalysed by glycerol kinase: glpK (HALA3H3_910039).
  Phosphatidylserine <=> Phosphatidylethanolamine. Phosphatidylserine <=> Phosphatidylethanolamine + CO2 (R02055, EC 4.1.1.65). Catalysed by phosphatidylserine decarboxylase: psd (HALA3H3_950147).
  Phosphatidate <=> CDP-diacylglycerol. CTP + Phosphatidate <=> Diphosphate + CDP-diacylglycerol (R01799, EC 2.7.7.41). Catalysed by phosphatidate cytidylyltransferase: cdsA (HALA3H3_210114).
  1,2-Diacyl-sn-glycerol <=> Phosphatidate. ATP + 1,2-Diacyl-sn-glycerol <=> ADP + Phosphatidate (R02240, EC 2.7.1.107). Catalysed by diacylglycerol kinase (ATP): dgkA (HALA3H3_590030), dgkA (HALA3H3_870022).
  Phosphatidylethanolamine <=> Phosphatidyl-N-methylethanolamine. S-Adenosyl-L-methionine + Phosphatidylethanolamine <=> S-Adenosyl-L-homocysteine + Phosphatidyl-N-methylethanolamine (R02056, EC 2.1.1.17). Catalysed by phosphatidylethanolamine/phosphatidyl-N-methylethanolamine N-methyltransferase: HALA3H3_210028.
  Phosphatidyl-N-methylethanolamine <=> Phosphatidyl-N-dimethylethanolamine. S-Adenosyl-L-methionine + Phosphatidyl-N-methylethanolamine <=> S-Adenosyl-L-homocysteine + Phosphatidyl-N-dimethylethanolamine (R03424, EC 2.1.1.71). Catalysed by phosphatidylethanolamine/phosphatidyl-N-methylethanolamine N-methyltransferase: HALA3H3_210028.
  Phosphatidyl-N-dimethylethanolamine <=> Phosphatidylcholine. S-Adenosyl-L-methionine + Phosphatidyl-N-dimethylethanolamine <=> S-Adenosyl-L-homocysteine + Phosphatidylcholine (R01320, EC 2.1.1.71). Catalysed by phosphatidylethanolamine/phosphatidyl-N-methylethanolamine N-methyltransferase: HALA3H3_210028.
  ADP <=> ATP. ATP + NDP <=> ADP + Nucleoside triphosphate (R00331, EC 2.7.4.6). Catalysed by nucleoside-diphosphate kinase: ndk (HALA3H3_200082).
  L-Glutamate 5-semialdehyde <=> L-Glutamyl 5-phosphate. L-Glutamate 5-semialdehyde + Orthophosphate + NADP+ <=> L-Glutamyl 5-phosphate + NADPH + H+ (R03313, EC 1.2.1.41). Catalysed by glutamate-5-semialdehyde dehydrogenase: proA (HALA3H3_830018).
  N-Acetyl-L-glutamate 5-semialdehyde <=> N-Acetyl-L-glutamate 5-phosphate. N-Acetyl-L-glutamate 5-semialdehyde + Orthophosphate + NADP+ <=> N-Acetyl-L-glutamate 5-phosphate + NADPH + H+ (R03443, EC 1.2.1.38). Catalysed by N-acetyl-gamma-glutamyl-phosphate reductase: argC (HALA3H3_360060).
  S-Adenosylmethioninamine + Putrescine <=> Spermidine. S-Adenosylmethioninamine + Putrescine <=> 5'-Methylthioadenosine + Spermidine (R01920, EC 2.5.1.16). Catalysed by spermidine synthase: speE (HALA3H3_410035).
  sn-Glycerol 3-phosphate <=> Glycerone phosphate. sn-Glycerol 3-phosphate + NAD+ <=> Glycerone phosphate + NADH + H+ (R00842, EC 1.1.1.94). Catalysed by glycerol-3-phosphate dehydrogenase (NAD(P)+): gpsA (HALA3H3_950110).
  sn-Glycerol 3-phosphate <=> Glycerone phosphate. sn-Glycerol 3-phosphate + NADP+ <=> Glycerone phosphate + NADPH + H+ (R00844, EC 1.1.1.94). Catalysed by glycerol-3-phosphate dehydrogenase (NAD(P)+): gpsA.
  sn-Glycerol 3-phosphate <=> 1-Acyl-sn-glycerol 3-phosphate. Acyl phosphate + sn-Glycerol 3-phosphate <=> 1-Acyl-sn-glycerol 3-phosphate + Orthophosphate (R12241, EC 2.3.1.275). Catalysed by acyl phosphate:glycerol-3-phosphate acyltransferase: plsY (HALA3H3_680017).
  D-Ribulose 5-phosphate <=> D-Xylulose 5-phosphate (R01529, EC 5.1.3.1). Catalysed by ribulose-phosphate 3-epimerase: rpe (HALA3H3_780056).
  2-Polyprenyl-6-methoxy-1,4-benzoquinone <=> 2-Polyprenyl-3-methyl-6-methoxy-1,4-benzoquinone. 2-Polyprenyl-6-methoxy-1,4-benzoquinone + S-Adenosyl-L-methionine <=> 2-Polyprenyl-3-methyl-6-methoxy-1,4-benzoquinone + S-Adenosyl-L-homocysteine (R08774). Catalysed by demethylmenaquinone methyltransferase / 2-methoxy-6-polyprenyl-1,4-benzoquinol methylase: ubiE.
  2-Polyprenyl-3-methyl-6-methoxy-1,4-benzoquinone <=> 2-Polyprenyl-3-methyl-5-hydroxy-6-methoxy-1,4-benzoquinone. 2-Polyprenyl-3-methyl-6-methoxy-1,4-benzoquinone + Reduced acceptor + Oxygen <=> 2-Polyprenyl-3-methyl-5-hydroxy-6-methoxy-1,4-benzoquinone + Acceptor + H2O (R08775, EC 1.14.13.-). Catalysed by 3-demethoxyubiquinol 3-hydroxylase: coq.
  D-Fructose 6-phosphate <=> D-Fructose 1,6-bisphosphate. ATP + D-Fructose 6-phosphate <=> ADP + D-Fructose 1,6-bisphosphate (R00756, EC 2.7.1.11). Catalysed by ATP-dependent phosphofructokinase / diphosphate-dependent phosphofructokinase: HALA3H3_900025.
  D-Fructose 1,6-bisphosphate <=> Glycerone phosphate + D-Glyceraldehyde 3-phosphate (R01068, EC 4.1.2.13). Catalysed by fructose-bisphosphate aldolase, class II: fba (HALA3H3_350021); fructose-bisphosphate aldolase, class I: fbaB (HALA3H3_490107).
  D-Glyceraldehyde 3-phosphate <=> Glycerone phosphate (R01015, EC 5.3.1.1). Catalysed by triosephosphate isomerase (TIM): tpiA (HALA3H3_310029).
  D-Glyceraldehyde 3-phosphate <=> 3-Phospho-D-glyceroyl phosphate. D-Glyceraldehyde 3-phosphate + Orthophosphate + NAD+ <=> 3-Phospho-D-glyceroyl phosphate + NADH + H+ (R01061, EC 1.2.1.12). Catalysed by glyceraldehyde 3-phosphate dehydrogenase (phosphorylating): epd (HALA3H3_800078), HALA3H3_830039.
  D-Glyceraldehyde 3-phosphate + D-Fructose 6-phosphate <=> D-Erythrose 4-phosphate + D-Xylulose 5-phosphate. D-Fructose 6-phosphate + D-Glyceraldehyde 3-phosphate <=> D-Erythrose 4-phosphate + D-Xylulose 5-phosphate (R01067, EC 2.2.1.1). Catalysed by transketolase: tktA (HALA3H3_350016), tktA (HALA3H3_700017).
  D-Glyceraldehyde 3-phosphate + Sedoheptulose 7-phosphate <=> D-Xylulose 5-phosphate + D-Ribose 5-phosphate. Sedoheptulose 7-phosphate + D-Glyceraldehyde 3-phosphate <=> D-Ribose 5-phosphate + D-Xylulose 5-phosphate (R01641, EC 2.2.1.1). Catalysed by transketolase: tktA.
  D-Ribose 5-phosphate <=> 5-Phospho-alpha-D-ribose 1-diphosphate. ATP + D-Ribose 5-phosphate <=> AMP + 5-Phospho-alpha-D-ribose 1-diphosphate (R01049, EC 2.7.6.1). Catalysed by ribose-phosphate pyrophosphokinase: prs (HALA3H3_710051).
  D-Ribose 5-phosphate <=> D-Ribulose 5-phosphate (R01056, EC 5.3.1.6). Catalysed by ribose 5-phosphate isomerase A: rpiA (HALA3H3_360021); ribose 5-phosphate isomerase B: ywlF (HALA3H3_700019).
  D-Fructose 6-phosphate <=> D-Fructose 1,6-bisphosphate. Diphosphate + D-Fructose 6-phosphate <=> Orthophosphate + D-Fructose 1,6-bisphosphate (R00764, EC 2.7.1.90). Catalysed by ATP-dependent phosphofructokinase / diphosphate-dependent phosphofructokinase: HALA3H3_900025.
  2-Oxoadipate <=> Glutaryl-CoA. 2-Oxoadipate + CoA + NAD+ <=> Glutaryl-CoA + CO2 + NADH + H+ (R01933, EC 1.2.1.-). Catalysed by dihydrolipoyl dehydrogenase: lpdG, HALA3H3_880012; 2-oxoglutarate dehydrogenase E2 component (dihydrolipoamide succinyltransferase): HALA3H3_30108.
  Glutaryl-CoA <=> Crotonoyl-CoA. Glutaryl-CoA + Electron-transferring flavoprotein <=> Crotonoyl-CoA + Reduced electron-transferring flavoprotein + CO2 (R02488, EC 1.3.8.6). Catalysed by glutaryl-CoA dehydrogenase: GCDH (HALA3H3_200014).
  Indole <=> L-Tryptophan. L-Serine + Indole <=> L-Tryptophan + H2O (R00674, EC 4.2.1.20). Catalysed by tryptophan synthase alpha chain: trpA.
  S-Adenosyl-L-methionine <=> S-Adenosylmethioninamine. S-Adenosyl-L-methionine + H+ <=> S-Adenosylmethioninamine + CO2 (R00178, EC 4.1.1.50). Catalysed by S-adenosylmethionine decarboxylase: speD (HALA3H3_680001).
  L-Arginine <=> Agmatine. L-Arginine <=> Agmatine + CO2 (R00566, EC 4.1.1.19). Catalysed by arginine decarboxylase: speA (HALA3H3_580031).
  Agmatine <=> Putrescine. Agmatine + H2O <=> Putrescine + Urea (R01157, EC 3.5.3.11). Catalysed by agmatinase: speB (HALA3H3_470093).
  Agmatine <=> N-Carbamoylputrescine. Agmatine + H2O <=> N-Carbamoylputrescine + Ammonia (R01416, EC 3.5.3.12). Catalysed by agmatine deiminase: aguA (HALA3H3_490027).
  Isocitrate <=> 2-Oxoglutarate. Isocitrate + NAD+ <=> 2-Oxoglutarate + CO2 + NADH + H+ (R00709, EC 1.1.1.41). Catalysed by isocitrate dehydrogenase (NAD+): leuB (HALA3H3_660046).
  Isocitrate <=> Oxalosuccinate. Isocitrate + NADP+ <=> Oxalosuccinate + NADPH + H+ (R01899, EC 1.1.1.42). Catalysed by isocitrate dehydrogenase: icd (HALA3H3_30058).
  Oxalosuccinate <=> 2-Oxoglutarate. Oxalosuccinate <=> 2-Oxoglutarate + CO2 (R00268, EC 1.1.1.42). Catalysed by isocitrate dehydrogenase: icd.
  (S)-Malate <=> Fumarate. (S)-Malate <=> Fumarate + H2O (R01082, EC 4.2.1.2). Catalysed by fumarate hydratase, class II: fumC (HALA3H3_830119).
  D-Glucose 1-phosphate <=> alpha-D-Glucose 6-phosphate (R00959, EC 5.4.2.2). Catalysed by phosphoglucomutase: pgm (HALA3H3_970027); phosphomannomutase / phosphoglucomutase: algC.
  alpha-D-Glucose 6-phosphate <=> beta-D-Glucose 6-phosphate (R02739, EC 5.3.1.9). Catalysed by glucose-6-phosphate isomerase: pgi (HALA3H3_800071), pgi (HALA3H3_960014).
  beta-D-Glucose 6-phosphate <=> D-Glucono-1,5-lactone 6-phosphate. beta-D-Glucose 6-phosphate + NADP+ <=> D-Glucono-1,5-lactone 6-phosphate + NADPH + H+ (R02736, EC 1.1.1.363, 1.1.1.49). Catalysed by glucose-6-phosphate 1-dehydrogenase: zwf (HALA3H3_800099).
  D-Glucono-1,5-lactone 6-phosphate <=> 6-Phospho-D-gluconate. D-Glucono-1,5-lactone 6-phosphate + H2O <=> 6-Phospho-D-gluconate (R02035, EC 3.1.1.31). Catalysed by 6-phosphogluconolactonase: pgl (HALA3H3_800100).
  beta-D-Glucose 6-phosphate <=> D-Glucono-1,5-lactone 6-phosphate. beta-D-Glucose 6-phosphate + NAD+ <=> D-Glucono-1,5-lactone 6-phosphate + NADH + H+ (R10907, EC 1.1.1.363). Catalysed by glucose-6-phosphate 1-dehydrogenase: zwf.
  alpha-D-Glucose 6-phosphate <=> beta-D-Fructose 6-phosphate (R02740, EC 5.3.1.9). Catalysed by glucose-6-phosphate isomerase: pgi.
  alpha-D-Glucose 6-phosphate <=> D-Fructose 6-phosphate (R13199, EC 5.3.1.9). Catalysed by glucose-6-phosphate isomerase: pgi.
  D-Glucose 1-phosphate <=> D-Glucose 6-phosphate (R08639, EC 5.4.2.2). Catalysed by phosphoglucomutase: pgm; phosphomannomutase / phosphoglucomutase: algC.
  D-Glucose 6-phosphate <=> D-Glucose. ATP + D-Glucose <=> ADP + D-Glucose 6-phosphate (R00299, EC 2.7.1.2). Catalysed by glucokinase: glk (HALA3H3_800110).
  D-Glucono-1,5-lactone <=> D-Gluconic acid. D-Glucono-1,5-lactone + H2O <=> D-Gluconic acid (R01519, EC 3.1.1.17). Catalysed by gluconolactonase: HALA3H3_460023, HALA3H3_750008.
  D-Gluconic acid <=> 6-Phospho-D-gluconate. ATP + D-Gluconic acid <=> ADP + 6-Phospho-D-gluconate (R01737, EC 2.7.1.12). Catalysed by gluconokinase: IdnK (HALA3H3_30157).
  D-Glucose 6-phosphate <=> D-Fructose 6-phosphate (R00771, EC 5.3.1.9). Catalysed by glucose-6-phosphate isomerase: pgi.
  myo-Inositol <=> 2,4,6/3,5-Pentahydroxycyclohexanone. myo-Inositol + NAD+ <=> 2,4,6/3,5-Pentahydroxycyclohexanone + NADH + H+ (R01183, EC 1.1.1.18). Catalysed by myo-inositol 2-dehydrogenase / D-chiro-inositol 1-dehydrogenase: iolG (HALA3H3_480012), idhA (HALA3H3_480020).
  O-Succinyl-L-homoserine <=> Succinate + L-Cystathionine. O-Succinyl-L-homoserine + L-Cysteine <=> L-Cystathionine + Succinate (R03260, EC 2.5.1.48). Catalysed by cystathionine gamma-synthase: HALA3H3_790134.
  Succinate <=> Succinyl-CoA. ATP + Succinate + CoA <=> ADP + Orthophosphate + Succinyl-CoA (R00405, EC 6.2.1.5). Catalysed by succinyl-CoA synthetase alpha subunit: sucD (HALA3H3_30105); succinyl-CoA synthetase beta subunit: sucC (HALA3H3_30106).
  Succinate <=> Fumarate. Quinone + Succinate <=> Hydroquinone + Fumarate (R02164, EC 1.3.5.1). Catalysed by succinate dehydrogenase flavoprotein subunit: sdhA (HALA3H3_30111); succinate dehydrogenase iron-sulfur subunit: sdhB (HALA3H3_30110); succinate dehydrogenase cytochrome b subunit: sdhC (HALA3H3_30113); succinate dehydrogenase membrane anchor subunit: HALA3H3_30112; succinate dehydrogenase flavoprotein subunit: frdA (HALA3H3_490056); succinate dehydrogenase iron-sulfur subunit: frdB (HALA3H3_490057); succinate dehydrogenase subunit C: frdC (HALA3H3_490058); succinate dehydrogenase subunit D: frdD (HALA3H3_490059).
  L-Threonine <=> Glycine. L-Threonine <=> Glycine + Acetaldehyde (R00751, EC 4.1.2.48). Catalysed by threonine aldolase: ltaE (HALA3H3_50028), ltaE (HALA3H3_750024).
  L-Threonine <=> 2-Oxobutanoate. L-Threonine <=> 2-Oxobutanoate + Ammonia (R00996, EC 4.3.1.19). Catalysed by threonine dehydratase: ilvA.
  Penicillin <=> Penicilloic acid. Penicillin + H2O <=> Penicilloic acid (R06363, EC 3.5.2.6). Catalysed by beta-lactamase class A: HALA3H3_550004.
  Fe-coproporphyrin III <=> Coproporphyrin III. Fe-coproporphyrin III + 2 H+ <=> Coproporphyrin III + Fe2+ (R11329, EC 4.99.1.9). Catalysed by protoporphyrin/coproporphyrin ferrochelatase: hemH.
  Aminofructose 6-phosphate <=> Iminoerythrose 4-phosphate. Aminofructose 6-phosphate + D-Ribose 5-phosphate <=> Iminoerythrose 4-phosphate + Sedoheptulose 7-phosphate (R06590, EC 2.2.1.1). Catalysed by transketolase: tktA.
  AMP <=> ADP. ATP + AMP <=> 2 ADP (R00127, EC 2.7.4.3). Catalysed by adenylate kinase: adk (HALA3H3_590086).
  IMP <=> 1-(5'-Phosphoribosyl)-5-formamido-4-imidazolecarboxamide. IMP + H2O <=> 1-(5'-Phosphoribosyl)-5-formamido-4-imidazolecarboxamide (R01127, EC 3.5.4.10). Catalysed by phosphoribosylaminoimidazolecarboxamide formyltransferase / IMP cyclohydrolase: purH (HALA3H3_900034).
  IMP <=> Xanthosine 5'-phosphate. IMP + NAD+ + H2O <=> Xanthosine 5'-phosphate + NADH + H+ (R01130, EC 1.1.1.205). Catalysed by IMP dehydrogenase: guaB (HALA3H3_180002).
  Xanthosine 5'-phosphate <=> Xanthine. Xanthosine 5'-phosphate + Diphosphate <=> Xanthine + 5-Phospho-alpha-D-ribose 1-diphosphate (R02142, EC 2.4.2.22). Catalysed by xanthine phosphoribosyltransferase: gpt (HALA3H3_830130).
  Xanthosine 5'-phosphate <=> Xanthosine. Xanthosine 5'-phosphate + H2O <=> Xanthosine + Orthophosphate (R02719, EC 3.1.3.5). Catalysed by 5'/3'-nucleotidase: surE (HALA3H3_670010).
  Xanthosine <=> Xanthine. Xanthosine + Orthophosphate <=> Xanthine + alpha-D-Ribose 1-phosphate (R02297, EC 2.4.2.1). Catalysed by purine-nucleoside phosphorylase: deoD (HALA3H3_30300).
  L-Asparagine <=> L-Aspartate. L-Asparagine + H2O <=> L-Aspartate + Ammonia (R00485, EC 3.5.1.1). Catalysed by L-asparaginase: ansA (HALA3H3_480056).
  Sulfate <=> Adenylyl sulfate. ATP + Sulfate <=> Diphosphate + Adenylyl sulfate (R00529, EC 2.7.7.4). Catalysed by bifunctional enzyme CysN/CysC: nodQ (HALA3H3_990002); sulfate adenylyltransferase subunit 1: cysN (HALA3H3_960027); sulfate adenylyltransferase subunit 2: cysD (HALA3H3_960028).
  Ethanol <=> Acetaldehyde. Ethanol + NADP+ <=> Acetaldehyde + NADPH + H+ (R00746, EC 1.1.1.2). Catalysed by alcohol dehydrogenase (NADP+): yahK (HALA3H3_710039).
  Ethanol <=> Acetaldehyde. Ethanol + NAD+ <=> Acetaldehyde + NADH + H+ (R00754, EC 1.1.1.1). Catalysed by alcohol dehydrogenase: HALA3H3_360111; S-(hydroxymethyl)glutathione dehydrogenase / alcohol dehydrogenase: frmA (HALA3H3_690006); alcohol dehydrogenase, propanol-preferring: adhA (HALA3H3_650035).
  5-Phosphoribosylamine <=> 5-Phospho-alpha-D-ribose 1-diphosphate. 5-Phosphoribosylamine + Diphosphate + L-Glutamate <=> L-Glutamine + 5-Phospho-alpha-D-ribose 1-diphosphate + H2O (R01072, EC 2.4.2.14). Catalysed by amidophosphoribosyltransferase: purF (HALA3H3_830100).
  L-Leucine <=> 4-Methyl-2-oxopentanoate. L-Leucine + 2-Oxoglutarate <=> 4-Methyl-2-oxopentanoate + L-Glutamate (R01090, EC 2.6.1.42). Catalysed by branched-chain amino acid aminotransferase: ilvE.
  Butanoyl-CoA <=> Crotonoyl-CoA. Butanoyl-CoA + FAD <=> FADH2 + Crotonoyl-CoA (R01175, EC 1.3.8.7). Catalysed by acyl-CoA dehydrogenase: HALA3H3_1000033, acd (HALA3H3_250006).
  alpha-D-Glucose <=> beta-D-Glucose (R01602, EC 5.1.3.3). Catalysed by aldose 1-epimerase: mro (HALA3H3_530002).
  beta-D-Glucose <=> beta-D-Glucose 6-phosphate. ATP + beta-D-Glucose <=> ADP + beta-D-Glucose 6-phosphate (R01600, EC 2.7.1.2). Catalysed by glucokinase: glk.
  Apo-[acyl-carrier protein] <=> Acyl-carrier protein. CoA + Apo-[acyl-carrier protein] <=> Adenosine 3',5'-bisphosphate + Acyl-carrier protein (R01625, EC 2.7.8.7). Catalysed by holo-[acyl-carrier protein] synthase: acpS (HALA3H3_940007).
  alpha-D-Glucose <=> alpha-D-Glucose 6-phosphate. ATP + alpha-D-Glucose <=> ADP + alpha-D-Glucose 6-phosphate (R01786, EC 2.7.1.2). Catalysed by glucokinase: glk.
  (S)-3-Hydroxybutanoyl-CoA <=> Acetoacetyl-CoA. (S)-3-Hydroxybutanoyl-CoA + NAD+ <=> Acetoacetyl-CoA + NADH + H+ (R01975, EC 1.1.1.35). Catalysed by 3-hydroxyacyl-CoA dehydrogenase / enoyl-CoA hydratase / 3-hydroxybutyryl-CoA epimerase / enoyl-CoA isomerase: fadB (HALA3H3_800021).
  N-Acetylornithine <=> N-Acetyl-L-glutamate 5-semialdehyde. N-Acetylornithine + 2-Oxoglutarate <=> N-Acetyl-L-glutamate 5-semialdehyde + L-Glutamate (R02283, EC 2.6.1.11). Catalysed by acetylornithine/N-succinyldiaminopimelate aminotransferase: argD (HALA3H3_700049).
  (R,R)-Butane-2,3-diol <=> (R)-Acetoin. (R,R)-Butane-2,3-diol + NAD+ <=> (R)-Acetoin + NADH + H+ (R02946, EC 1.1.1.4). Catalysed by (R,R)-butanediol dehydrogenase / meso-butanediol dehydrogenase / diacetyl reductase: bdhA (HALA3H3_820025).
  (S)-3-Hydroxybutanoyl-CoA <=> Crotonoyl-CoA. (S)-3-Hydroxybutanoyl-CoA <=> Crotonoyl-CoA + H2O (R03026, EC 4.2.1.150, 4.2.1.17). Catalysed by short-chain-enoyl-CoA hydratase: crt (HALA3H3_30172); 3-hydroxyacyl-CoA dehydrogenase / enoyl-CoA hydratase / 3-hydroxybutyryl-CoA epimerase / enoyl-CoA isomerase: fadB.
  (S)-2-Methylbutanoyl-CoA <=> 2-Methylbut-2-enoyl-CoA. (S)-2-Methylbutanoyl-CoA + Acceptor <=> 2-Methylbut-2-enoyl-CoA + Reduced acceptor (R03172, EC 1.3.8.7). Catalysed by acyl-CoA dehydrogenase: HALA3H3_1000033, acd.
  Links (S)-2-Methylbutanoyl-CoA and CoA. (S)-2-Methylbutanoyl-CoA + Enzyme N6-(dihydrolipoyl)lysine <=> CoA + [Dihydrolipoyllysine-residue (2-methylpropanoyl)transferase] S-(2-methylbutanoyl)dihydrolipoyllysine (R03174, EC 2.3.1.168). Catalysed by 2-oxoisovalerate dehydrogenase E2 component (dihydrolipoyl transacylase): Dbt (HALA3H3_840046).
  5-Phosphoribosylamine <=> 5'-Phosphoribosylglycinamide. ATP + 5-Phosphoribosylamine + Glycine <=> ADP + Orthophosphate + 5'-Phosphoribosylglycinamide (R04144, EC 6.3.4.13). Catalysed by phosphoribosylamine---glycine ligase: purD (HALA3H3_770028).
  5'-Phosphoribosylglycinamide <=> 5'-Phosphoribosyl-N-formylglycinamide. 10-Formyltetrahydrofolate + 5'-Phosphoribosylglycinamide <=> Tetrahydrofolate + 5'-Phosphoribosyl-N-formylglycinamide (R04325, EC 2.1.2.2). Catalysed by phosphoribosylglycinamide formyltransferase 1: purN (HALA3H3_830114).
  5'-Phosphoribosyl-N-formylglycinamide <=> 2-(Formamido)-N1-(5'-phosphoribosyl)acetamidine. ATP + 5'-Phosphoribosyl-N-formylglycinamide + L-Glutamine + H2O <=> ADP + Orthophosphate + 2-(Formamido)-N1-(5'-phosphoribosyl)acetamidine + L-Glutamate (R04463, EC 6.3.5.3). Catalysed by phosphoribosylformylglycinamidine synthase: purL (HALA3H3_590066).
  2-(Formamido)-N1-(5'-phosphoribosyl)acetamidine <=> Aminoimidazole ribotide. ATP + 2-(Formamido)-N1-(5'-phosphoribosyl)acetamidine <=> ADP + Orthophosphate + Aminoimidazole ribotide (R04208, EC 6.3.3.1). Catalysed by phosphoribosylformylglycinamidine cyclo-ligase: purM (HALA3H3_830115).
  Aminoimidazole ribotide <=> 5-Carboxyamino-1-(5-phospho-D-ribosyl)imidazole. ATP + Aminoimidazole ribotide + HCO3- <=> ADP + Orthophosphate + 5-Carboxyamino-1-(5-phospho-D-ribosyl)imidazole (R07404, EC 6.3.4.18). Catalysed by 5-(carboxyamino)imidazole ribonucleotide synthase: purK (HALA3H3_740026).
  5-Carboxyamino-1-(5-phospho-D-ribosyl)imidazole <=> 1-(5-Phospho-D-ribosyl)-5-amino-4-imidazolecarboxylate (R07405, EC 5.4.99.18). Catalysed by 5-(carboxyamino)imidazole ribonucleotide mutase: purE (HALA3H3_740025).
  1-(5-Phospho-D-ribosyl)-5-amino-4-imidazolecarboxylate <=> 1-(5'-Phosphoribosyl)-5-amino-4-(N-succinocarboxamide)-imidazole. ATP + 1-(5-Phospho-D-ribosyl)-5-amino-4-imidazolecarboxylate + L-Aspartate <=> ADP + Orthophosphate + 1-(5'-Phosphoribosyl)-5-amino-4-(N-succinocarboxamide)-imidazole (R04591, EC 6.3.2.6). Catalysed by phosphoribosylaminoimidazole-succinocarboxamide synthase: purC (HALA3H3_590079).
  1-(5'-Phosphoribosyl)-5-amino-4-(N-succinocarboxamide)-imidazole <=> 1-(5'-Phosphoribosyl)-5-amino-4-imidazolecarboxamide. 1-(5'-Phosphoribosyl)-5-amino-4-(N-succinocarboxamide)-imidazole <=> Fumarate + 1-(5'-Phosphoribosyl)-5-amino-4-imidazolecarboxamide (R04559, EC 4.3.2.2). Catalysed by adenylosuccinate lyase: purB (HALA3H3_30063).
  1-(5'-Phosphoribosyl)-5-amino-4-imidazolecarboxamide <=> 1-(5'-Phosphoribosyl)-5-formamido-4-imidazolecarboxamide. 10-Formyltetrahydrofolate + 1-(5'-Phosphoribosyl)-5-amino-4-imidazolecarboxamide <=> Tetrahydrofolate + 1-(5'-Phosphoribosyl)-5-formamido-4-imidazolecarboxamide (R04560, EC 2.1.2.3). Catalysed by phosphoribosylaminoimidazolecarboxamide formyltransferase / IMP cyclohydrolase: purH.
  (2S,3S)-3-Hydroxy-2-methylbutanoyl-CoA <=> 2-Methylacetoacetyl-CoA. (2S,3S)-3-Hydroxy-2-methylbutanoyl-CoA + NAD+ <=> 2-Methylacetoacetyl-CoA + NADH + H+ (R04203, EC 1.1.1.35). Catalysed by 3-hydroxyacyl-CoA dehydrogenase / enoyl-CoA hydratase / 3-hydroxybutyryl-CoA epimerase / enoyl-CoA isomerase: fadB.
  (2S,3S)-3-Hydroxy-2-methylbutanoyl-CoA <=> 2-Methylbut-2-enoyl-CoA. (2S,3S)-3-Hydroxy-2-methylbutanoyl-CoA <=> 2-Methylbut-2-enoyl-CoA + H2O (R04204, EC 4.2.1.17). Catalysed by 3-hydroxyacyl-CoA dehydrogenase / enoyl-CoA hydratase / 3-hydroxybutyryl-CoA epimerase / enoyl-CoA isomerase: fadB.
  2-Octaprenyl-6-methoxy-1,4-benzoquinone <=> 2-Octaprenyl-3-methyl-6-methoxy-1,4-benzoquinone. 2-Octaprenyl-6-methoxy-1,4-benzoquinone + S-Adenosyl-L-methionine <=> 2-Octaprenyl-3-methyl-6-methoxy-1,4-benzoquinone + S-Adenosyl-L-homocysteine (R04990). Catalysed by demethylmenaquinone methyltransferase / 2-methoxy-6-polyprenyl-1,4-benzoquinol methylase: ubiE.
  2-Octaprenyl-3-methyl-5-hydroxy-6-methoxy-1,4-benzoquinone <=> Ubiquinone-8. 2-Octaprenyl-3-methyl-5-hydroxy-6-methoxy-1,4-benzoquinone + S-Adenosyl-L-methionine <=> Ubiquinone-8 + S-Adenosyl-L-homocysteine (R05614, EC 2.1.1.64). Catalysed by 2-polyprenyl-6-hydroxyphenyl methylase / 3-demethylubiquinone-9 3-methyltransferase: ubiG.
  meso-2,3-Butanediol <=> (S)-Acetoin. meso-2,3-Butanediol + NAD+ <=> (S)-Acetoin + NADH + H+ (R10504, EC 1.1.1.-). Catalysed by (R,R)-butanediol dehydrogenase / meso-butanediol dehydrogenase / diacetyl reductase: bdhA.
  UDP-glucose <=> D-Glucose 1-phosphate. UTP + D-Glucose 1-phosphate <=> Diphosphate + UDP-glucose (R00289, EC 2.7.7.9). Catalysed by UTP--glucose-1-phosphate uridylyltransferase: galF (HALA3H3_880099).
  Sucrose <=> D-Fructose. Sucrose + H2O <=> D-Fructose + D-Glucose (R00801, EC 3.2.1.20). Catalysed by alpha-glucosidase: HALA3H3_50036.
  (S)-3-Methyl-2-oxopentanoic acid + Enzyme N6-(lipoyl)lysine <=> [Dihydrolipoyllysine-residue (2-methylpropanoyl)transferase] S-(2-methylbutanoyl)dihydrolipoyllysine + CO2 (R04225, EC 1.2.4.4). Catalysed by 2-oxoisovalerate dehydrogenase E1 component subunit alpha: BCKDHA (HALA3H3_840044); 2-oxoisovalerate dehydrogenase E1 component subunit beta: bkdB (HALA3H3_840045).
  Enzyme N6-(dihydrolipoyl)lysine + NAD+ <=> Enzyme N6-(lipoyl)lysine + NADH + H+ (R07618, EC 1.8.1.4). Catalysed by dihydrolipoyl dehydrogenase: lpdG, HALA3H3_880012.

Other genes on the map:
  plsX (HALA3H3_950020): phosphate acyltransferase [K03621; EC 2.3.1.274]
  pvdA (HALA3H3_60020): L-ornithine N5-monooxygenase [K10531; EC 1.14.13.195, 1.14.13.196]
  CPA (HALA3H3_950039): N-carbamoylputrescine amidase [K12251; EC 3.5.1.53]

Modules complete in this genome:
  Valine/isoleucine biosynthesis, pyruvate => valine / 2-oxobutanoate => isoleucine (M00019)
  Shikimate pathway, phosphoenolpyruvate + erythrose-4P => chorismate (M00022)
  Tryptophan biosynthesis, chorismate => tryptophan (M00023)
  Riboflavin biosynthesis, plants and bacteria, GTP => riboflavin/FMN/FAD (M00125)
  Histidine biosynthesis, PRPP => histidine (M00026)
  Glyoxylate cycle (M00012)
  Menaquinone biosynthesis, chorismate (+ polyprenyl-PP) => menaquinol (M00116)
  Ubiquinone biosynthesis, prokaryotes, chorismate (+ polyprenyl-PP) => ubiquinol (M00117)
  Pantothenate biosynthesis, valine/L-aspartate => pantothenate (M00119)
  Threonine biosynthesis, aspartate => homoserine => threonine (M00018)
  Heme biosynthesis, plants and bacteria, glutamate => heme (M00121)
  Leucine biosynthesis, 2-oxoisovalerate => 2-oxoisocaproate (M00432)
  dTDP-L-Rha biosynthesis, Glc-1P => dTDP-L-Rha (M00793)
